Organism: Escherichia coli K-12 MG1655
Source: ECMDB

## Proteins
1-acyl-sn-glycerol-3-phosphate acyltransferase (plsC, b3018, P26647); Acyl carrier protein (acpP, b1094, P0A6A8); CDP-diacylglycerol--glycerol-3-phosphate 3-phosphatidyltransferase (pgsA, b1912, P0ABF8); CDP-diacylglycerol--serine O-phosphatidyltransferase (pssA, b2585, P23830); Cardiolipin synthase C (clsC, b1046, P75919); Glycerol-3-phosphate acyltransferase (plsB, b4041, P0A7A7); Glycerol-3-phosphate dehydrogenase [NAD(P)+] (gpsA, b3608, P0A6S7); Phosphatidate cytidylyltransferase (cdsA, b0175, P0ABG1); Phosphatidylglycerophosphatase A (pgpA, b0418, P18200); Phosphatidylglycerophosphatase B (pgpB, b1278, P0A924)

## Metabolites
CDP-DG(19:1(9Z)/18:1(9Z)); CL(18:1(9Z)/18:1(9Z)/14:0/15:0cyclo); Coenzyme A; Cytidine monophosphate; Cytidine triphosphate; DG(19:1(9Z)/18:1(9Z)/0:0); Dihydroxyacetone phosphate; Ethanolamine; Glycerol 3-phosphate; Hydrogen ion; L-Serine; LPA(18:1(9Z)/0:0); NADP; NADPH; Octadecenoyl-CoA (N-C18:1CoA); PE(14:0/15:0); PG(18:1(9Z)/18:1(9Z)); PGP(18:1(9Z)/18:1(9Z)); PS(19:iso/18:1(9Z)); Phosphate; Pyrophosphate; Stearoyl-CoA; Water

## Reactions of these enzymes among the pathway's metabolites
1. Dihydroxyacetone phosphate + Hydrogen Ion + NADPH => NADP + Glycerol 3-phosphate; enzyme: Glycerol-3-phosphate dehydrogenase [NAD(P)+] (gpsA)
2. DG(19:1(9Z)/18:1(9Z)/0:0) + Hydrogen Ion + Cytidine triphosphate => Pyrophosphate + CDP-DG(19:1(9Z)/18:1(9Z)); enzyme: Phosphatidate cytidylyltransferase (cdsA)
3. CDP-DG(19:1(9Z)/18:1(9Z)) + Glycerol 3-phosphate => Hydrogen Ion + Cytidine monophosphate + PGP(18:1(9Z)/18:1(9Z)); enzyme: CDP-diacylglycerol--glycerol-3-phosphate 3-phosphatidyltransferase (pgsA)
4. PGP(18:1(9Z)/18:1(9Z)) + Water => Phosphate + PG(18:1(9Z)/18:1(9Z)); enzyme: Phosphatidylglycerophosphatase A (pgpA), Phosphatidylglycerophosphatase B (pgpB)

Pathway: phospholipid biosynthesis (CL(18:1(9Z)/18:1(9Z)/14:0/15:0cyclo)) (PW001664)